One subsystem of Bacillus_anthracis_str._Ames_SEED_model (yw595/SEED), a genome-scale metabolic model of Bacillus anthracis str. Ames: 3 reactions and 2 genes.

1. Raffinose fructohydrolase, EC 3.2.1.26
   H2O + Melitose <-> D-Fructose + Melibiose  (cytosol)
   Genes: peg.705

2. ATP:D-fructose 6-phosphotransferase, EC 2.7.1.1
   ATP + D-Fructose <-> ADP + D-fructose-6-phosphate  (cytosol)
   Genes: peg.704

3. Sucrose 6-phosphate fructohydrolase, EC 3.2.1.26
   H2O + 6-Phosphosucrose <-> D-glucose-6-phosphate + D-Fructose  (cytosol)
   Genes: peg.705

Subsystem: Sucrose utilization